Phenylalanine metabolism in Porphyromonas gingivalis ATCC 33277
Subsystem of 431947.7 (emmamglass/Bacterial_Pathogens_GENRE_Database), a genome-scale metabolic model of Porphyromonas gingivalis ATCC 33277. It holds 6 reactions and 10 genes.
The model file names no subsystems; reactions are grouped by the subsystem or pathway that their identifiers have in BiGG, VMH, KEGG or MetaCyc, so a group may be only a fragment of its pathway.
Gene identifiers with a prefix, such as pgn:PGN_1176, appear to be sequence matches in KEGG and can belong to other species.

1. 3-Hydroxyadipyl-Coa Dehydrogenase (rxn37809_c), EC 1.1.1.157, 1.1.1.35
   (3S)-3-Hydroxyadipyl-CoA + NAD ⇌ 3-Oxoadipyl-CoA + NADH + H+  (cytosol)
   Genes: pgn:PGN_1176

2. 2-phenylacetamide amidohydrolase (rxn32389_c), EC 3.5.1.4
   2-Phenylacetamide + H2O + H+ ⇌ NH3 + PACT  (cytosol)
   Genes: vei:Veis_0353 or lagg:B0E33_10030

3. Phenylacetate-Coa Ligase (rxn30045_c), EC 6.2.1.30
   PACT + ATP + CoA → PPi + AMP + 2 H+ + Phenylacetyl-CoA  (cytosol)
   Genes: dwd:DSCW_47150 or dba:Dbac_1405 or pgn:PGN_0228

4. Phenylacetyl-Coa:Oxygen Oxidoreductase (1,2-Epoxidizing) (rxn16679_c), EC 1.14.13.149
   Phenylacetyl-CoA + NADPH + O2 + H+ → 2-(1,2-Epoxy-1,2-dihydrophenyl)acetyl-CoA + H2O + NADP  (cytosol)
   Genes: nib:GU926_05930

5. Caffeoyl-CoA O-methyltransferase (rxn33688_c), EC 2.1.1.104
   Caffeoyl-CoA + S-Adenosyl-L-methionine ⇌ Feruloyl-CoA + S-Adenosyl-homocysteine + H+  (cytosol)
   Genes: pgn:PGN_0387

6. Phenylalanine Transaminase (rxn38254_c), EC 2.6.1.1, 2.6.1.5, 2.6.1.57
   Phenylpyruvate + L-Glutamate ⇌ 2-Oxoglutarate + L-Phenylalanine  (cytosol)
   Genes: metz:METMT2_0222 or mdv:C5Q96_00430

Genes: nib:GU926_05930, pgn:PGN_1176, dwd:DSCW_47150, dba:Dbac_1405, pgn:PGN_0228, vei:Veis_0353, lagg:B0E33_10030, pgn:PGN_0387, metz:METMT2_0222, mdv:C5Q96_00430